One subsystem of Gut microbiome atlas model msp_0610, a genome-scale metabolic model of Fusobacterium nucleatum subsp. animalis (metagenomic species pangenome msp_0610): 3 reactions.
The model file names no subsystems; reactions are grouped by the subsystem or pathway that their identifiers have in BiGG, VMH, KEGG or MetaCyc, so a group may be only a fragment of its pathway.

1. ATP:D-fructose-6-phosphate 1-phosphotransferase, EC 2.7.1.11
   ATP + D-fructose-6-phosphate => ADP + D-fructose-1,6-bisphosphate  (cytosol)

2. D-Fructose-1,6-bisphosphate 1-phosphohydrolase, EC 3.1.3.11
   H2O + D-fructose-1,6-bisphosphate => Phosphate + H+ + D-fructose-6-phosphate  (cytosol)

3. D-Fructose-1,6-bisphosphate D-glyceraldehyde-3-phosphate-lyase, EC 4.1.2.13
   D-fructose-1,6-bisphosphate <=> Glycerone-phosphate + Glyceraldehyde3-phosphate  (cytosol)

Subsystem: Methane metabolism